Pyrimidine metabolism - Corynebacterium ulcerans BR-AD22
KEGG pathway cul00240
Organism: Corynebacterium ulcerans BR-AD22 (Prokaryotes > Bacteria > Actinomycetota > Corynebacterium)
Genes are placed on KEGG's reference pathway by orthology. The organism may not use every step.
Class: Metabolism > Nucleotide metabolism

Pyrimidine deoxyribonucleotide biosynthesis, UDP => dTTP (module M00938, complete in this genome)
1. UDP => dUDP. dUDP + Thioredoxin disulfide + H2O <=> Thioredoxin + UDP (R02018, EC 1.17.4.1). Catalysed by ribonucleoside-diphosphate reductase alpha chain: nrdE (CULC22_01847); ribonucleoside-diphosphate reductase beta chain: nrdF1 (CULC22_01845), nrdF2 (CULC22_01901).
2. dUDP <=> dUTP. ATP + dUDP <=> ADP + dUTP (R02331, EC 2.7.4.6). Catalysed by nucleoside-diphosphate kinase: ndk (CULC22_01747).
3. dUTP => dUMP. dUTP + H2O <=> dUMP + Diphosphate (R02100, EC 3.6.1.23). Catalysed by dUTP diphosphatase: dut1 (CULC22_01313), dut2 (CULC22_01713).
4. dUMP => dTMP. dUMP + 5,10-Methylenetetrahydrofolate <=> Dihydrofolate + dTMP (R02101, EC 2.1.1.45). Catalysed by thymidylate synthase: thyA (CULC22_00688). Alternatively: 5,10-Methylenetetrahydrofolate + dUMP + NADPH + H+ <=> Tetrahydrofolate + dTMP + NADP+ (R06613, EC 2.1.1.148). Catalysed by thymidylate synthase (FAD): thyX (CULC22_01375).
5. dTMP => dTDP. ATP + dTMP <=> ADP + dTDP (R02094, EC 2.7.4.9). Catalysed by dTMP kinase: tmk (CULC22_00572).
6. dTDP <=> dTTP. ATP + dTDP <=> ADP + dTTP (R02093, EC 2.7.4.6). Catalysed by nucleoside-diphosphate kinase: ndk.

Deoxyribonucleotide biosynthesis, ADP/GDP/CDP/UDP => dATP/dGTP/dCTP/dUTP (module M00053, complete in this genome)
1. ADP => dADP. dADP + Thioredoxin disulfide + H2O <=> Thioredoxin + ADP (R02017, EC 1.17.4.1). Catalysed by ribonucleoside-diphosphate reductase alpha chain: nrdE; ribonucleoside-diphosphate reductase beta chain: nrdF1, nrdF2.
2. dADP => dATP. ATP + dADP <=> ADP + dATP (R01137, EC 2.7.4.6). Catalysed by nucleoside-diphosphate kinase: ndk.
3. New starting compound: GDP => dGDP. dGDP + Thioredoxin disulfide + H2O <=> GDP + Thioredoxin (R02019, EC 1.17.4.1). Catalysed by ribonucleoside-diphosphate reductase alpha chain: nrdE; ribonucleoside-diphosphate reductase beta chain: nrdF1, nrdF2.
4. dGDP => dGTP. ATP + dGDP <=> ADP + dGTP (R01857, EC 2.7.4.6). Catalysed by nucleoside-diphosphate kinase: ndk.
5. New starting compound: CDP => dCDP. dCDP + Thioredoxin disulfide + H2O <=> Thioredoxin + CDP (R02024, EC 1.17.4.1). Catalysed by ribonucleoside-diphosphate reductase alpha chain: nrdE; ribonucleoside-diphosphate reductase beta chain: nrdF1, nrdF2.
6. dCDP <=> dCTP. ATP + dCDP <=> ADP + dCTP (R02326, EC 2.7.4.6). Catalysed by nucleoside-diphosphate kinase: ndk.
7. New starting compound: UDP => dUDP. Reaction R02018 (nrdE, nrdF1, nrdF2), as in step 1 of module M00938.
8. dUDP <=> dUTP. Reaction R02331 (ndk), as in step 2 of module M00938.

De novo pyrimidine biosynthesis, glutamine (+ PRPP) => UMP (module M00051, partly present)
1. L-Glutamine => Carbamoyl phosphate. 2 ATP + L-Glutamine + HCO3- + H2O <=> 2 ADP + Orthophosphate + L-Glutamate + Carbamoyl phosphate (R00575, EC 6.3.5.5). Catalysed by carbamoyl-phosphate synthase large subunit: carB (CULC22_01244); carbamoyl-phosphate synthase small subunit: carA (CULC22_01245).
2. Carbamoyl phosphate => N-Carbamoyl-L-aspartate. Carbamoyl phosphate + L-Aspartate <=> Orthophosphate + N-Carbamoyl-L-aspartate (R01397, EC 2.1.3.2). Catalysed by aspartate carbamoyltransferase catalytic subunit: pyrB (CULC22_01247).
3. N-Carbamoyl-L-aspartate <=> (S)-Dihydroorotate. (S)-Dihydroorotate + H2O <=> N-Carbamoyl-L-aspartate (R01993, EC 3.5.2.3). Catalysed by dihydroorotase: pyrC (CULC22_01246).
4. (S)-Dihydroorotate <=> Orotate. (S)-Dihydroorotate + Quinone <=> Orotate + Hydroquinone (R01868, EC 1.3.5.2). Catalysed by dihydroorotate dehydrogenase: pyrD (CULC22_01128).
5. Orotate + 5-Phospho-alpha-D-ribose 1-diphosphate <=> Orotidine 5'-phosphate. Orotidine 5'-phosphate + Diphosphate <=> Orotate + 5-Phospho-alpha-D-ribose 1-diphosphate (R01870, EC 2.4.2.10). Catalysed by orotate phosphoribosyltransferase: pyrE (CULC22_02098).
6. Orotidine 5'-phosphate => UMP. Orotidine 5'-phosphate <=> UMP + CO2 (R00965, EC 4.1.1.23). Catalysed by orotidine-5'-phosphate decarboxylase: pyrF (CULC22_01243).

Pyrimidine ribonucleotide biosynthesis, UMP => UDP/UTP,CDP/CTP (module M00052, partly present)
1. UMP <=> UDP. ATP + UMP <=> ADP + UDP (R00158, EC 2.7.4.22). Catalysed by uridylate kinase: pyrH (CULC22_01418).
2. UDP <=> UTP. ATP + UDP <=> ADP + UTP (R00156, EC 2.7.4.6). Catalysed by nucleoside-diphosphate kinase: ndk.
3. UTP => CTP. Reaction R00571 or R00573. No gene is listed for this step.
4. CTP <=> CDP. ATP + CDP <=> ADP + CTP (R00570, EC 2.7.4.6). Catalysed by nucleoside-diphosphate kinase: ndk.

Further reactions
Uracil => UMP. UMP + Diphosphate <=> Uracil + 5-Phospho-alpha-D-ribose 1-diphosphate (R00966, EC 2.4.2.9). Catalysed by uracil phosphoribosyltransferase: upp (CULC22_00523); pyrimidine operon attenuation protein / uracil phosphoribosyltransferase: pyrR (CULC22_01248).
UMP => Uridine. UMP + H2O <=> Uridine + Orthophosphate (R00963, EC 3.1.3.5). Catalysed by 5'-nucleotidase: nagD (CULC22_01602).
Uridine => Uracil. Uridine + H2O <=> Uracil + D-Ribose (R01080, EC 3.2.2.3). Catalysed by inosine/uridine nucleosidase: iunH1 (CULC22_02001).
dUMP => dUDP. ATP + dUMP <=> ADP + dUDP (R02098, EC 2.7.4.9). Catalysed by dTMP kinase: tmk.
dUMP => Deoxyuridine. dUMP + H2O <=> Deoxyuridine + Orthophosphate (R02102, EC 3.1.3.5). Catalysed by 5'-nucleotidase: nagD.
Deoxyuridine <=> Uracil. Deoxyuridine + Orthophosphate <=> Uracil + 2-Deoxy-D-ribose 1-phosphate (R02484, EC 2.4.2.4). Catalysed by thymidine phosphorylase: deoA (CULC22_02226).
dTMP => Thymidine. dTMP + H2O <=> Thymidine + Orthophosphate (R01569, EC 3.1.3.5). Catalysed by 5'-nucleotidase: nagD.
Thymidine <=> Thymine + 2-Deoxy-D-ribose 1-phosphate. Thymidine + Orthophosphate <=> Thymine + 2-Deoxy-D-ribose 1-phosphate (R01570, EC 2.4.2.4). Catalysed by thymidine phosphorylase: deoA.
dTTP => dTMP. dTTP + H2O <=> dTMP + Diphosphate (R11323, EC 3.6.1.-). Catalysed by nucleoside triphosphate pyrophosphatase: CULC22_00537.
UTP => UMP. UTP + H2O <=> UMP + Diphosphate (R00662, EC 3.6.1.-). Catalysed by nucleoside triphosphate pyrophosphatase: CULC22_00537.
UTP => dUTP. UTP + Formate <=> dUTP + CO2 + H2O (R11635, EC 1.1.98.6). Catalysed by ribonucleoside-triphosphate reductase (formate): nrdD (CULC22_00384).
CTP => CMP. CTP + H2O <=> CMP + Diphosphate (R00515, EC 3.6.1.-). Catalysed by nucleoside triphosphate pyrophosphatase: CULC22_00537.
CMP => Cytidine. CMP + H2O <=> Cytidine + Orthophosphate (R00511, EC 3.1.3.5). Catalysed by 5'-nucleotidase: nagD.
CMP <=> CDP. ATP + CMP <=> ADP + CDP (R00512, EC 2.7.4.25). Catalysed by CMP/dCMP kinase: cmk (CULC22_01049).
dCMP => Deoxycytidine. dCMP + H2O <=> Deoxycytidine + Orthophosphate (R01664, EC 3.1.3.5). Catalysed by 5'-nucleotidase: nagD.
dCMP <=> dCDP. ATP + dCMP <=> ADP + dCDP (R01665, EC 2.7.4.25). Catalysed by CMP/dCMP kinase: cmk.
2'-Deoxy-5-hydroxymethylcytidine-5'-diphosphate => 2'-Deoxy-5-hydroxymethylcytidine-5'-triphosphate. 2'-Deoxy-5-hydroxymethylcytidine-5'-diphosphate + ATP <=> 2'-Deoxy-5-hydroxymethylcytidine-5'-triphosphate + ADP (R00139, EC 2.7.4.6). Catalysed by nucleoside-diphosphate kinase: ndk.
Deoxycytidine => Deoxyuridine. Deoxycytidine + H2O <=> Deoxyuridine + Ammonia (R02485, EC 3.5.4.5). Catalysed by cytidine deaminase: cdd (CULC22_02225).
dCTP => dUTP. dCTP + H2O <=> dUTP + Ammonia (R02325, EC 3.5.4.13). Catalysed by dCTP deaminase: dcd (CULC22_02161).
Cytidine => Uridine. Cytidine + H2O <=> Uridine + Ammonia (R01878, EC 3.5.4.5). Catalysed by cytidine deaminase: cdd.
CTP => dCTP. CTP + Formate <=> dCTP + CO2 + H2O (R11636, EC 1.1.98.6). Catalysed by ribonucleoside-triphosphate reductase (formate): nrdD.

Compounds on the reference map, across all species
UDP; DNA; RNA; CMP; CTP; L-Glutamine; UTP; Urea; beta-Alanine; UMP; Uracil; CDP; 5-Phospho-alpha-D-ribose 1-diphosphate; Carbamoyl phosphate; Thymine; Thymidine; 3-Oxopropanoate; dCMP; Orotate; Uridine; (S)-Dihydroorotate; dTDP; dTMP; dUMP; Cytosine; Malonate; 5,6-Dihydrouracil; N-Carbamoyl-L-aspartate; dCTP; dTTP; dUTP; Cytidine; Deoxyuridine; 2-Deoxy-D-ribose 1-phosphate; dCDP; Barbiturate; Deoxycytidine; 3',5'-Cyclic CMP; 3-Hydroxypropanoate; Orotidine 5'-phosphate; Pseudouridine 5'-phosphate; (R)-3-Amino-2-methylpropanoate; dUDP; 3'-UMP; Carbamate; Pseudouridine; Methylmalonate; 2',3'-Cyclic CMP; 2',3'-Cyclic UMP; 5-Methylcytosine; 3-Ureidopropionate; 5-Hydroxymethyldeoxycytidylate; 5-Methylbarbiturate; 3'-CMP; P1,P4-Bis(5'-uridyl) tetraphosphate; 2'-Deoxy-5-hydroxymethylcytidine-5'-diphosphate; 2'-Deoxy-5-hydroxymethylcytidine-5'-triphosphate; 3-Oxo-3-ureidopropanoate; (Z)-3-Ureidoacrylate peracid; (Z)-3-Peroxyaminoacrylate; Aminoacrylate; Ureidoacrylate; 3-Oxo-3-ureidoisobutyrate; (R)-5,6-Dihydrothymine; (R)-3-Ureidoisobutyrate; 3',5'-Cyclic UMP

Modules complete in this genome
Deoxyribonucleotide biosynthesis, ADP/GDP/CDP/UDP => dATP/dGTP/dCTP/dUTP (M00053)
Pyrimidine deoxyribonucleotide biosynthesis, UDP => dTTP (M00938)

Related pathways
Pentose phosphate pathway; Arginine biosynthesis; Alanine, aspartate and glutamate metabolism; Valine, leucine and isoleucine degradation; beta-Alanine metabolism
